SRR9274819.asm1 (Gibbons-Lab/2021_microbiome_course_data): Transport, solvent extrusion
Organism: an organism or community that the file does not name
4 reactions and 2 genes.
The model file names no subsystems; reactions are grouped by the subsystem or pathway that their identifiers have in BiGG, VMH, KEGG or MetaCyc, so a group may be only a fragment of its pathway.

reaction | equation | compartment | EC | gene rule | PMID
CMtexabc: Chloramphenicol extrusion via ABC system | ATP [cytosol] + Chloramphenicol [cytosol] + H2O [cytosol] => ADP [cytosol] + Chloramphenicol [extracellular space] + H+ [cytosol] + Phosphate [cytosol] | several | - | k141_36_119 | -
FALDtpp2: Formaldehyde extrusion  pp | Formaldehyde [cytosol] + H+ [periplasm] => Formaldehyde [periplasm] + H+ [cytosol] | several | - | k141_6_123 | -
IND3ACtpp: Indole 3 acetic acid export  periplasm | H+ [periplasm] + Indole 3 acetate [cytosol] => H+ [cytosol] + Indole 3 acetate [periplasm] | several | - | - | -
PEALtabc: Phenylethanol extrusiont via ABC system | ATP [cytosol] + H2O [cytosol] + Phenylethyl alcohol [cytosol] => ADP [cytosol] + H+ [cytosol] + Phenylethyl alcohol [extracellular space] + Phosphate [cytosol] | several | - | k141_36_119 | -

Genes: k141_36_119, k141_6_123